Methane metabolism in Burkholderia pseudomallei (strain 1106a)
Subsystem of Path2Models BMID000000140628, a genome-scale metabolic model of Burkholderia pseudomallei (strain 1106a). It holds 30 reactions and 86 genes.
The model assigns no subsystems; reactions are grouped by the KEGG pathway of their KEGG reaction, so a group may be only a fragment of its pathway. Arrows are two-way because the pipeline did not curate directions.

1. D-fructose-1,6-bisphosphate D-glyceraldehyde-3-phosphate-lyase (glycerone-phosphate-forming) (MNXR2184_i), EC 4.1.2.13
   D-fructofuranose 1,6-bisphosphate(4-) ⇌ D-glyceraldehyde 3-phosphate + glycerone phosphate  (intracellular)
   Genes: BURPS1106A_0841 or MetaCyc_GHVF_6005_MONOMER or MetaCyc_GHVF_637_MONOMER or MetaCyc_GHVF_840_MONOMER

2. ATP:glycerone phosphotransferase (MNXR1537_i), EC 2.7.1.29
   H(+) + ADP + glycerone phosphate ⇌ ATP + glycerone  (intracellular)
   Genes: BURPS1106A_2108 or BURPS1106A_A0365 or BURPS1106A_A0366 or MetaCyc_GHVF_2108_MONOMER or MetaCyc_GHVF_4450_MONOMER or MetaCyc_GHVF_4451_MONOMER

3. ATP:D-fructose-6-phosphate 1-phosphotransferase (MNXR39694_i), EC 2.7.1.11
   H(+) + D-fructofuranose 1,6-bisphosphate(4-) + ADP ⇌ ATP + beta-D-fructofuranose 6-phosphate(2-)  (intracellular)
   Genes: BURPS1106A_A2659 or BURPS1106A_2987 or MetaCyc_GHVF_6741_MONOMER

4. D-Fructose-1,6-bisphosphate 1-phosphohydrolase (MNXR39683_i), EC 3.1.3.11
   H2O + D-fructofuranose 1,6-bisphosphate(4-) ⇌ beta-D-fructofuranose 6-phosphate(2-) + phosphate  (intracellular)
   Genes: BURPS1106A_2987 or BURPS1106A_A2659 or MetaCyc_GHVF_2987_MONOMER

5. 3-Phosphoserine:2-oxoglutarate aminotransferase (MNXR32268_i), EC 2.6.1.52
   2-oxoglutarate + O-phospho-L-serine ⇌ 3-phospho-hydroxypyruvate + L-glutamate  (intracellular)
   Genes: BURPS1106A_2565 or BURPS1106A_2949 or MetaCyc_GHVF_2564_MONOMER or MetaCyc_GHVF_2949_MONOMER

6. 3-Phospho-D-glycerate:NAD+ 2-oxidoreductase (MNXR4184_i), EC 1.1.1.95
   H(+) + NADH(2-) + 3-phospho-hydroxypyruvate ⇌ 3-phospho-D-glycerate + NAD(+)  (intracellular)
   Genes: BURPS1106A_0151 or BURPS1106A_1345 or MetaCyc_GHVF_1346_MONOMER

7. 2-Phospho-D-glycerate 2,3-phosphomutase (MNXR4195_i), EC 5.4.2.1, 5.4.2.4
   3-phospho-D-glycerate ⇌ 2-phospho-D-glycerate  (intracellular)
   Genes: BURPS1106A_0497 or BURPS1106A_1324 or BURPS1106A_3404 or MetaCyc_GHVF_6596_MONOMER or MetaCyc_GHVF_496_MONOMER or MetaCyc_GHVF_1323_MONOMER or MetaCyc_GHVF_3404_MONOMER

8. 2-phospho-D-glycerate hydro-lyase (phosphoenolpyruvate-forming) (MNXR1898_i), EC 4.2.1.11
   H2O + phosphoenolpyruvate ⇌ 2-phospho-D-glycerate  (intracellular)
   Genes: BURPS1106A_2631 or MetaCyc_GHVF_2630_MONOMER

9. ATP:(R)-glycerate 2-phosphotransferase (MNXR2757_i), EC 2.7.1.165, 2.7.1.31
   H(+) + 2-phospho-D-glycerate + ADP ⇌ D-glycerate + ATP  (intracellular)
   Genes: MetaCyc_GHVF_4258_MONOMER

10. D-Glycerate:NAD+ 2-oxidoreductase (MNXR2769_i), EC 1.1.1.26, 1.1.1.29, 1.1.1.79, 1.1.1.81
   H(+) + NADH(2-) + 3-hydroxypyruvate ⇌ D-glycerate + NAD(+)  (intracellular)
   Genes: BURPS1106A_0368

11. (S)-malate:NAD+ oxidoreductase (MNXR3464_i), EC 1.1.1.299, 1.1.1.37, 1.1.1.38
   H(+) + NADH(2-) + oxaloacetate ⇌ NAD(+) + (S)-malate  (intracellular)
   Genes: BURPS1106A_A2336 or MetaCyc_GHVF_6418_MONOMER

12. Formaldehyde:NAD+ oxidoreductase (MNXR651_i), EC 1.2.1.22, 1.2.1.24, 1.2.1.3, 1.2.1.32, 1.2.1.46, 1.5.1.12
   H2O + formaldehyde + NAD(+) ⇌ 2 H(+) + NADH(2-) + formate  (intracellular)
   Genes: BURPS1106A_A0738 or MetaCyc_GHVF_4824_MONOMER

13. Formate:NAD+ oxidoreductase (MNXR2200_i), EC 1.2.1.2
   formate + NAD(+) ⇌ NADH(2-) + CO(2)  (intracellular)
   Genes: BURPS1106A_2962 or BURPS1106A_2963 or BURPS1106A_2964 or BURPS1106A_2965 or BURPS1106A_A2257 or BURPS1106A_A2258 or BURPS1106A_A2259 or MetaCyc_GHVF_6340_MONOMER or MetaCyc_GHVF_6341_MONOMER or MetaCyc_GHVF_6342_MONOMER or MetaCyc_GHVF_2962_MONOMER or MetaCyc_GHVF_2963_MONOMER or MetaCyc_GHVF_2964_MONOMER or MetaCyc_GHVF_2965_MONOMER

14. phosphate:oxaloacetate carboxy-lyase (adding phosphate;phosphoenolpyruvate-forming) (MNXR4381_i), EC 4.1.1.31
   H(+) + oxaloacetate + phosphate ⇌ CO(2) + H2O + phosphoenolpyruvate  (intracellular)
   Genes: BURPS1106A_1075 or BURPS1106A_1475

15. pyruvate:ferredoxin 2-oxidoreductase (CoA-acetylating) (MNXR56605_i), EC 1.2.7.-, 1.2.7.1
   H(+) + CO(2) + reduced ferredoxin + acetyl-CoA(4-) ⇌ CoA + oxidized ferredoxin + pyruvate  (intracellular)
   Genes: BURPS1106A_1774 or BURPS1106A_2665 or BURPS1106A_2666 or BURPS1106A_2667 or BURPS1106A_A2324 or BURPS1106A_A3064

16. ATP:pyruvate,water phosphotransferase (MNXR4414_i), EC 2.7.9.2
   H2O + pyruvate + ATP ⇌ 2 H(+) + AMP + phosphoenolpyruvate + phosphate  (intracellular)
   Genes: BURPS1106A_2470 or BURPS1106A_0840 or BURPS1106A_A0174 or MetaCyc_GHVF_2469_MONOMER

17. formate:NADP+ oxidoreductase (MNXR6148_i), EC 1.2.1.2, 1.2.1.43
   formate + NADP(+) ⇌ CO(2) + NADPH  (intracellular)
   Genes: BURPS1106A_2962 or BURPS1106A_2963 or BURPS1106A_2964 or BURPS1106A_2965 or BURPS1106A_A2257 or BURPS1106A_A2258 or BURPS1106A_A2259

18. S-(hydroxymethyl)glutathione dehydrogenase (MNXR2062_i), EC 1.-.-.-, 1.1.1.284
   H(+) + NADH(2-) + S-formylglutathionate(1-) ⇌ S-(hydroxymethyl)glutathione(1-) + NAD(+)  (intracellular)
   Genes: BURPS1106A_0866

19. S-(hydroxymethyl)glutathione synthase (MNXR2064_i), EC 4.4.1.22
   formaldehyde + glutathione ⇌ S-(hydroxymethyl)glutathione(1-)  (intracellular)

20. methanol:NAD+ oxidoreductase (MNXR640_i), EC 1.1.1.244
   H(+) + NADH(2-) + formaldehyde ⇌ methanol + NAD(+)  (intracellular)
   Genes: BURPS1106A_0085 or BURPS1106A_3356 or BURPS1106A_A1374 or BURPS1106A_A2991

21. Methanol:oxygen oxidereductase (MNXR10335_i), EC 1.1.3.13
   hydrogen peroxide + formaldehyde ⇌ methanol + dioxygen  (intracellular)
   Genes: BURPS1106A_0085 or BURPS1106A_3356 or BURPS1106A_A1374 or BURPS1106A_A2991

22. methanol:ferricytochrome-c oxidoreductase (MNXR14745_i), EC 1.1.2.7
   2 H(+) + 2 ferrocytochrome c + formaldehyde ⇌ methanol + 2 ferricytochrome c  (intracellular)
   Genes: BURPS1106A_0085 or BURPS1106A_3356 or BURPS1106A_A1374 or BURPS1106A_A2991

23. S-Formylglutathione hydrolase (MNXR4826_i), EC 3.1.2.12
   H2O + S-formylglutathionate(1-) ⇌ H(+) + formate + glutathione  (intracellular)
   Genes: BURPS1106A_0867 or MetaCyc_GHVF_866_MONOMER

24. O-phospho-L-serine phosphohydrolase (MNXR4486_i), EC 3.1.3.2, 3.1.3.26, 3.1.3.3, 3.1.3.8
   H2O + O-phospho-L-serine ⇌ L-serine + phosphate  (intracellular)
   Genes: BURPS1106A_2194 or MetaCyc_GHVF_2194_MONOMER

25. 5,10-Methylenetetrahydrofolate:glycine hydroxymethyltransferase (MNXR2619_i), EC 2.1.2.1
   (6R)-5,10-methylenetetrahydrofolate + H2O + glycine ⇌ L-serine + (6S)-5,6,7,8-tetrahydrofolate  (intracellular)
   Genes: BURPS1106A_3234 or BURPS1106A_A0740 or BURPS1106A_3997 or MetaCyc_GHVF_4826_MONOMER or MetaCyc_GHVF_3234_MONOMER

26. 5,10-methylenetetrahydromethanopterin:glycine hydroxymethyltransferase (MNXR18595_i), EC 2.1.2.-, 2.1.2.1
   H2O + glycine + 5,10-methylenetetrahydromethanopterin(3-) ⇌ L-serine + 5,6,7,8-tetrahydromethanopterin(3-)  (intracellular)
   Genes: BURPS1106A_3234 or BURPS1106A_A0740

27. L-Serine:glyoxylate aminotransferase (MNXR5465_i), EC 2.6.1.45
   L-serine + glyoxylate ⇌ glycine + 3-hydroxypyruvate  (intracellular)
   Genes: BURPS1106A_3234 or BURPS1106A_A0740

28. acetyl-CoA:phosphate acetyltransferase (MNXR4502_i), EC 2.3.1.8
   CoA + acetyl phosphate(2-) ⇌ acetyl-CoA(4-) + phosphate  (intracellular)
   Genes: BURPS1106A_A2655 or MetaCyc_GHVF_6737_MONOMER

29. Acetate:CoA ligase (AMP-forming) (MNXR453_i), EC 6.2.1.1
   diphosphate(3-) + AMP + acetyl-CoA(4-) ⇌ CoA + acetate + ATP  (intracellular)
   Genes: BURPS1106A_1539 or BURPS1106A_A0530 or BURPS1106A_A0827 or BURPS1106A_A2882 or MetaCyc_GHVF_4616_MONOMER or MetaCyc_GHVF_1540_MONOMER

30. ATP:acetate phosphotransferase (MNXR390_i), EC 2.7.2.1, 2.7.2.15
   acetyl phosphate(2-) + ADP ⇌ acetate + ATP  (intracellular)
   Genes: BURPS1106A_A2656 or MetaCyc_GHVF_6738_MONOMER